# Cardiolipin Biosynthesis CL(14:1(11Z)/14:1(11Z)/15:1(11Z)/27:1(9Z)) (SMP0008519, PW009377)

Organism: Saccharomyces cerevisiae
Category: Metabolite Pathway / Metabolic

## Description
The biosynthesis of cardiolipin (CL) begins in the endoplasmic reticulum. Glycerone phosphate interacts with an NADPH resulting in the release of NADP and glycerol 3-phosphate. Glycerol 3-phosphate reacts with glycerol-3-phosphate O-acyltransferase resulting in the release of 1-acyl-sn-glycerol 3-phosphate (lysophosphatidic acid or LysoPA). The resulting compound reacts with an acyl-CoA via lysophosphatidate acyltransferase, resulting in the release of a phosphatidic acid (PA or 1,2-diacyl-sn-glycerol 3-phosphate). Phosphatidic acid is transported to the mitochondrial outer membrane. Once in, it gets transported into the mitochondrial inner membrane. The phosphatidic acid reacts with cytidine triphosphate through a phosphatidate cytidyltransferase resulting in the release of a CDP-diacylglycerol (CDP-DG). The resulting compound reacts with a glycerol 3-phosphate through a CDP-diacylglycerol-glycerol-3-phosphate 3-phosphatidyltransferase resulting in the release of cytidine monophosphate and phosphatidylglycerophosphate (PGP). PGP reacts with phosphatidylglycerophosphatase GEP4 resulting in the release of phosphatidylglycerol (PG). PG reacts with a CDP-DG through a cardiolipin synthase resulting in the release of CL and cytidine monophosphate. Cardiolipin remodelling begins with the removal of an acyl chain to form 1-monolysocardiolipin (1-MLCL) via the lipase Cld1p. This is followed by the enzyme Taz1p transferring an acyl chain from a phospholipid (e.g. phosphatidylcholine) to reform cardiolipin.

## Reactions and transport
1. Hydrogen Ion + Glycerone phosphate + NADPH => NADP + Glycerol 3-phosphate
2. (2E)-Hexadecenoyl-CoA + Glycerol 3-phosphate => Coenzyme A + 1-palmitoylglycerol 3-phosphate; catalysed by Glycerol-3-phosphate O-acyltransferase (GPT2, SCT1)
3. Palmityl-CoA + 1-palmitoylglycerol 3-phosphate => Coenzyme A + PA(14:1(11Z)/14:1(11Z)); catalysed by oleoyl-CoA: lysophosphatidate acyltransferase (LOA1, ALE1, TGL4, SLC1, TGL5)
4. Transport: PA(14:1(11Z)/14:1(11Z)) [Mitochondrial Outer Membrane] => PA(14:1(11Z)/14:1(11Z)) [Inner Membrane]; transporter: Ups1/Mdm35p heterodimer (UPS1, MDM35)
5. Transport: PA(14:1(11Z)/14:1(11Z)) [Endoplasmic Reticulum] => PA(14:1(11Z)/14:1(11Z)) [Mitochondrial Outer Membrane]; transporter: ERMES COMPLEX (MMM1, MDM12, MDM10, MDM34)
6. Cytidine triphosphate + PA(14:1(11Z)/14:1(11Z)) + Hydrogen Ion => Pyrophosphate + CDP-DG(14:1(11Z)/14:1(11Z)); catalysed by Phosphatidate cytidylyltransferase (CDS1, TAM41); EC 2.7.7.41
7. CDP-DG(14:1(11Z)/14:1(11Z)) + Glycerol 3-phosphate => Cytidine monophosphate + PGP(16:0/16:0) + Hydrogen Ion; catalysed by CDP-diacylglycerol--glycerol-3-phosphate 3-phosphatidyltransferase (PGS1); EC 2.7.8.5
8. Water + PGP(16:0/16:0) => PG(16:0/16:0) + Phosphate; catalysed by Phosphatidylglycerophosphatase GEP4, mitochondrial (GEP4); EC 3.1.3.27
9. PG(16:0/16:0) + CDP-DG(15:1(11Z)/27:1(9Z)) => Cytidine monophosphate + Hydrogen Ion + CL(14:1(11Z)/14:1(11Z)/15:1(11Z)/27:1(9Z)); catalysed by Cardiolipin synthase (CMP-forming) (CRD1); EC 2.7.8.41
10. CL(14:1(11Z)/14:1(11Z)/15:1(11Z)/27:1(9Z)) => CL(14:1(11Z)/14:1(11Z)/15:1(11Z)/27:1(9Z)) (the change is not specified)
11. CL(14:1(11Z)/14:1(11Z)/15:1(11Z)/27:1(9Z)) => 1-MLCL(0:0/16:0/16:0/16:0); catalysed by lipase Cldp1 (CENPK1137D_3078)
12. 1-MLCL(0:0/16:0/16:0/16:0) => 2-MLCL(16:0/16:0/16:0/0:0)
13. 2-MLCL(16:0/16:0/16:0/0:0) => 2-MLCL(16:0/16:0/16:0/0:0) (the change is not specified)
14. 2-MLCL(16:0/16:0/16:0/0:0) => CL(14:1(11Z)/14:1(11Z)/15:1(11Z)/27:1(9Z)); catalysed by transacylase Taz1p (CENPK1137D_1833)

## Proteins
Glycerol-3-phosphate O-acyltransferase 2 (GPT2, P36148); Glycerol-3-phosphate O-acyltransferase 1 (SCT1, P32784); acyl-CoA:lyso-phospholipid acyltransferase (ALE1, Q08548); Probable 1-acyl-sn-glycerol-3-phosphate acyltransferase (SLC1, P33333); Lipase 4 (TGL4, P36165); Lysophosphatidic acid:oleoyl-CoA acyltransferase 1 (LOA1, Q06508); Lipase 5 (TGL5, Q12043); CDP-diacylglycerol--glycerol-3-phosphate 3-phosphatidyltransferase (PGS1, P25578); Phosphatidate cytidylyltransferase, mitochondrial (TAM41, P53230); Phosphatidylglycerophosphatase GEP4, mitochondrial (GEP4, P38812); Protein UPS1, mitochondrial (UPS1, Q05776); Mitochondrial distribution and morphology protein 34 (MDM34, P53083); Phosphatidate cytidylyltransferase (CDS1, P38221); Mitochondrial distribution and morphology protein 35 (MDM35, O60200); Maintenance of mitochondrial morphology protein 1 (MMM1, P41800); Mitochondrial distribution and morphology protein 10 (MDM10, P18409); Mitochondrial distribution and morphology protein 12 (MDM12, Q92328); Cardiolipin synthase (CMP-forming) (CRD1, Q07560); lipase Cldp1 (CENPK1137D_3078, N1P9W4); transacylase Taz1p (CENPK1137D_1833, N1NWI7)

## Metabolites
(2E)-Hexadecenoyl-CoA; 1-MLCL(0:0/16:0/16:0/16:0); 1-palmitoylglycerol 3-phosphate; 2-MLCL(16:0/16:0/16:0/0:0); CDP-DG(14:1(11Z)/14:1(11Z)); CDP-DG(15:1(11Z)/27:1(9Z)); CL(14:1(11Z)/14:1(11Z)/15:1(11Z)/27:1(9Z)); Coenzyme A; Cytidine monophosphate; Cytidine triphosphate; Glycerol 3-phosphate; Glycerone phosphate; Hydrogen Ion; NADP; NADPH; PA(14:1(11Z)/14:1(11Z)); PG(16:0/16:0); PGP(16:0/16:0); Palmityl-CoA; Phosphate; Pyrophosphate; Water

## References
PMID 8196651, PMID 7961476, PMID 15210723, PMID 7476212, PMID 8789261, PMID 9169874, PMID 11544256, PMID 8196765, PMID 24374639, PMID 7608137, PMID 1332308, PMID 8972579, PMID 8203164